# Biosynthesis of cofactors - Borrelia anserina
KEGG pathway bane01240
Organism: Borrelia anserina (Prokaryotes > Bacteria > Spirochaetota > Borrelia)
The steps and any description are KEGG's general ones. This genome's genes are matched to them by orthology.
Class: Pathway map

## Pyrimidine ribonucleotide biosynthesis, UMP => UDP/UTP,CDP/CTP (module M00052, complete in this genome)
Step 1: UMP <=> UDP. ATP + UMP <=> ADP + UDP (R00158, EC 2.7.4.22). Catalysed by uridylate kinase: N187_02815.
Step 2: UDP <=> UTP. ATP + UDP <=> ADP + UTP (R00156, EC 2.7.4.6). Catalysed by nucleoside-diphosphate kinase: N187_02275.
Step 3: UTP => CTP. ATP + UTP + Ammonia <=> ADP + Orthophosphate + CTP (R00571, EC 6.3.4.2). Catalysed by CTP synthase: pyrG (N187_02825). Alternatively: ATP + UTP + L-Glutamine + H2O <=> ADP + Orthophosphate + CTP + L-Glutamate (R00573, EC 6.3.4.2). Catalysed by CTP synthase: pyrG.
Step 4: CTP <=> CDP. ATP + CDP <=> ADP + CTP (R00570, EC 2.7.4.6). Catalysed by nucleoside-diphosphate kinase: N187_02275.

## Coenzyme A biosynthesis, pantothenate => CoA (module M00120, complete in this genome)
Step 1: Pantothenate => D-4'-Phosphopantothenate. ATP + Pantothenate <=> ADP + D-4'-Phosphopantothenate (R03018, EC 2.7.1.33). Catalysed by type III pantothenate kinase: N187_02575.
Step 2: D-4'-Phosphopantothenate => (R)-4'-Phosphopantothenoyl-L-cysteine. CTP + D-4'-Phosphopantothenate + L-Cysteine <=> CMP + Diphosphate + (R)-4'-Phosphopantothenoyl-L-cysteine (R04231, EC 6.3.2.5). Catalysed by phosphopantothenoylcysteine decarboxylase / phosphopantothenate---cysteine ligase: N187_04050.
Step 3: (R)-4'-Phosphopantothenoyl-L-cysteine => Pantetheine 4'-phosphate. (R)-4'-Phosphopantothenoyl-L-cysteine <=> Pantetheine 4'-phosphate + CO2 (R03269, EC 4.1.1.36). Catalysed by phosphopantothenoylcysteine decarboxylase / phosphopantothenate---cysteine ligase: N187_04050.
Step 4: Pantetheine 4'-phosphate => Dephospho-CoA. ATP + Pantetheine 4'-phosphate <=> Diphosphate + Dephospho-CoA (R03035, EC 2.7.7.3). Catalysed by pantetheine-phosphate adenylyltransferase: N187_03460.
Step 5: Dephospho-CoA => CoA. ATP + Dephospho-CoA <=> ADP + CoA (R00130, EC 2.7.1.24). Catalysed by dephospho-CoA kinase: N187_02690.

## Adenine ribonucleotide biosynthesis, IMP => ADP,ATP (module M00049, complete in this genome)
Step 1: IMP => N6-(1,2-Dicarboxyethyl)-AMP. GTP + IMP + L-Aspartate <=> GDP + Orthophosphate + N6-(1,2-Dicarboxyethyl)-AMP (R01135, EC 6.3.4.4). Catalysed by adenylosuccinate synthase: purA (N187_02030).
Step 2: N6-(1,2-Dicarboxyethyl)-AMP => AMP. N6-(1,2-Dicarboxyethyl)-AMP <=> Fumarate + AMP (R01083, EC 4.3.2.2). Catalysed by adenylosuccinate lyase: purB (N187_02035).
Step 3: AMP => ADP. ATP + AMP <=> 2 ADP (R00127, EC 2.7.4.3). Catalysed by adenylate kinase: N187_01990.
Step 4: ADP => ATP. ATP + NDP <=> ADP + Nucleoside triphosphate (R00331, EC 2.7.4.6). Catalysed by nucleoside-diphosphate kinase: N187_02275.

## C1-unit interconversion, prokaryotes (module M00140, partly present)
Step 1: Tetrahydrofolate => 5,10-Methylenetetrahydrofolate. 5,10-Methylenetetrahydrofolate + Glycine + H2O <=> Tetrahydrofolate + L-Serine (R00945, EC 2.1.2.1). Catalysed by glycine hydroxymethyltransferase: glyA (N187_02945).
Step 2: 5,10-Methylenetetrahydrofolate <=> 5,10-Methenyltetrahydrofolate. 5,10-Methylenetetrahydrofolate + NADP+ <=> 5,10-Methenyltetrahydrofolate + NADPH (R01220, EC 1.5.1.5). Catalysed by methylenetetrahydrofolate dehydrogenase (NADP+) / methenyltetrahydrofolate cyclohydrolase: N187_00125.
Step 3: 5,10-Methenyltetrahydrofolate <=> 10-Formyltetrahydrofolate. 5,10-Methenyltetrahydrofolate + H2O <=> 10-Formyltetrahydrofolate + H+ (R01655, EC 3.5.4.9). Catalysed by methylenetetrahydrofolate dehydrogenase (NADP+) / methenyltetrahydrofolate cyclohydrolase: N187_00125.
Step 4: 10-Formyltetrahydrofolate => Tetrahydrofolate. Reaction R00943. No gene is listed for this step.

## Further reactions
* L-Glutamate => L-Glutamyl-tRNA(Glu). tRNA(Glu) + L-Glutamate + ATP <=> L-Glutamyl-tRNA(Glu) + Diphosphate + AMP (R05578, EC 6.1.1.17). Catalysed by glutamyl-tRNA synthetase: N187_01775.
* Nicotinate D-ribonucleotide => Deamino-NAD+. ATP + Nicotinate D-ribonucleotide <=> Diphosphate + Deamino-NAD+ (R03005, EC 2.7.7.18). Catalysed by nicotinate-nucleotide adenylyltransferase: nadD (N187_03885).
* Deamino-NAD+ => NAD+. ATP + Deamino-NAD+ + L-Glutamine + H2O <=> AMP + Diphosphate + NAD+ + L-Glutamate (R00257, EC 6.3.5.1). Catalysed by NAD+ synthase (glutamine-hydrolysing): N187_02555.
* D-Fructose 6-phosphate => D-Mannose 6-phosphate. D-Mannose 6-phosphate <=> D-Fructose 6-phosphate (R00772, EC 5.3.1.8). Catalysed by mannose-6-phosphate isomerase: N187_01945.
* NAD+ => NADP+. ATP + NAD+ <=> ADP + NADP+ (R00104, EC 2.7.1.23). Catalysed by NAD+ kinase: N187_01505.
* UDP-glucuronate <=> UDP-D-galacturonate (R01385, EC 5.1.3.6). Catalysed by UDP-glucuronate 4-epimerase: N187_02150.
* Pyridoxal <=> Pyridoxal phosphate. ATP + Pyridoxal <=> ADP + Pyridoxal phosphate (R00174, EC 2.7.1.35). Catalysed by pyridoxine kinase: N187_03810.
* L-Methionine => S-Adenosyl-L-methionine. Orthophosphate + Diphosphate + S-Adenosyl-L-methionine <=> ATP + L-Methionine + H2O (R00177, EC 2.5.1.6). Catalysed by S-adenosylmethionine synthetase: N187_01795.
* Nicotinamide => Nicotinate. Nicotinamide + H2O <=> Nicotinate + Ammonia (R01268, EC 3.5.1.19). Catalysed by nicotinamidase/pyrazinamidase: pza (N187_E01).
* Nicotinate => Nicotinate D-ribonucleotide. Nicotinate D-ribonucleotide + Diphosphate + ADP + Orthophosphate <=> Nicotinate + 5-Phospho-alpha-D-ribose 1-diphosphate + ATP + H2O + H+ (R01724, EC 6.3.4.21). Catalysed by nicotinate phosphoribosyltransferase: N187_03135.
* Pyridoxine <=> Pyridoxine phosphate. ATP + Pyridoxine <=> ADP + Pyridoxine phosphate (R01909, EC 2.7.1.35). Catalysed by pyridoxine kinase: N187_03810.

## Modules complete in this genome
* Adenine ribonucleotide biosynthesis, IMP => ADP,ATP (M00049)
* Pyrimidine ribonucleotide biosynthesis, UMP => UDP/UTP,CDP/CTP (M00052)
* Coenzyme A biosynthesis, pantothenate => CoA (M00120)
